One subsystem of AGORA2 Escherichia coli 8 0566, a genome-scale metabolic model of Escherichia coli 8 0566, version 2.01: 18 reactions and 27 genes.

1. 5-Hydroxy-L-Tryptophan Decarboxy-Lyase, EC 4.1.1.28
   5-hydroxy-L-tryptophan + H+ -> CO2 + Serotonin  (cytosol)
   Genes: WP_001005586.1 or BE82_RS02155

2. 5-Hydroxykynurenamine Decarboxy-Lyase, EC 4.1.1.28
   5-hydroxykynurenine + H+ -> 5-Hydroxykynurenamine + CO2  (cytosol)
   Genes: WP_001005586.1 or BE82_RS02155

3. Acetyl Coenzyme A C-Acetyltransferase, EC 2.3.1.9
   2 Acetyl-CoA <-> Acetoacetyl-CoA + CoA  (cytosol)
   Genes: (BE82_RS02690 or WP_000438726.1 or BE82_RS10375 or BE82_RS10965 or WP_000531952.1) or (BE82_RS07625 or BE82_RS10965 or WP_000656030.1 or BE82_RS10375 or WP_000786547.1 or BE82_RS02690)

4. anthranilate synthase, EC 4.1.3.27
   chorismate + L-glutamine -> anthranilate + L-glutamate + H+ + Pyruvate  (cytosol)
   Genes: 1005462.3.1357_2_5.peg or 1005462.3.1358_1.peg

5. anthranilate phosphoribosyltransferase, EC 2.4.2.18
   anthranilate + 5-Phospho-alpha-D-ribose 1-diphosphate -> Diphosphate + N-(5-Phospho-D-ribosyl)anthranilate  (cytosol)
   Genes: 1005462.3.1357_2_5.peg

6. phosphoribosylanthranilate isomerase, EC 5.3.1.24
   N-(5-Phospho-D-ribosyl)anthranilate <-> 1-(2-Carboxyphenylamino)-1-deoxy-D-ribulose 5-phosphate  (cytosol)
   Genes: 1005462.3.1356_9_6.peg

7. indole-3-glycerol-phosphate synthase, EC 4.1.1.48
   1-(2-Carboxyphenylamino)-1-deoxy-D-ribulose 5-phosphate + H+ -> C-(3-Indolyl)-glycerol 3-phosphate + CO2 + H2O  (cytosol)
   Genes: 1005462.3.1356_9_6.peg

8. tryptophan synthase (indoleglycerol phosphate), EC 4.2.1.20
   C-(3-Indolyl)-glycerol 3-phosphate + L-serine -> Glyceraldehyde 3-phosphate + H2O + L-tryptophan  (cytosol)
   Genes: 1005462.3.1354_10.peg or 1005462.3.1355_11.peg

9. (1S,2R)-1-C-(indol-3-yl)glycerol 3-phosphate, EC 4.2.1.20
   C-(3-Indolyl)-glycerol 3-phosphate <-> Glyceraldehyde 3-phosphate + Indole  (cytosol)
   Genes: (BE82_RS15170 and BE82_RS15175) or BE82_RS19620

10. tryptophan synthase (indole), EC 4.2.1.122, 4.2.1.20
   Indole + L-serine -> H2O + L-tryptophan  (cytosol)
   Genes: (BE82_RS15175 and BE82_RS15170) or BE82_RS19620

11. L-Tryptophan Decarboxy-Lyase, EC 4.1.1.28
   H+ + L-tryptophan -> CO2 + Tryptamine  (cytosol)
   Genes: BE82_RS02155 or WP_001005586.1

12. Tryptophan 2-monooxygenase, EC 1.13.12.3
   O2 + L-tryptophan -> CO2 + H2O + Indole-3-acetamide  (cytosol)

13. Tryptophanase (L-tryptophan) irreversible
   H2O + L-tryptophan -> Indole + Ammonium + Pyruvate  (cytosol)

14. anthranilate synthase 2, EC 4.1.3.27
   chorismate + Ammonium -> anthranilate + H2O + H+ + Pyruvate  (cytosol)
   Genes: (BE82_RS15160 and BE82_RS15155) or (WP_000052206.1 or BE82_RS19790)

15. 5-(2-Formylethyl)-4,6-dihydroxypicolinate: NADP+ Oxidoreductase
   5-(beta-Formylethyl)-4,6-dihydroxypicolinate + H2O + NADP+ <-> 5-(beta-Carboxyethyl)-4,6-dihydroxypicolinate + 2 H+ + NADPH  (cytosol)
   Genes: BE82_RS04785 or WP_000799956.1

16. 5-(2-Formylethyl)-4,6-dihydroxypicolinate: NAD+ Oxidoreductase
   5-(beta-Formylethyl)-4,6-dihydroxypicolinate + H2O + NAD+ <-> 5-(beta-Carboxyethyl)-4,6-dihydroxypicolinate + 2 H+ + NADH  (cytosol)
   Genes: BE82_RS04785 or WP_000799956.1

17. Catalase, EC 1.11.1.6
   2 3-hydroxyanthranilate + 4 O2 -> Cinnavalininate + 2 Hydrogen peroxide + 4 H+ + 2 superoxide  (cytosol)
   Genes: BE82_RS13355 or BE82_RS02220

18. Picolinic Acid Decarboxylase, EC 4.1.1.45
   cis,cis-2-amino-3-(3-oxoprop-1-enyl)but-2-enedioate + H+ -> 2-aminomuconate 6-semialdehyde(1-) + CO2  (cytosol)
   Genes: WP_001265681.1

Genes: WP_001005586.1, BE82_RS02155, BE82_RS02690, WP_000438726.1, BE82_RS10375, BE82_RS10965, WP_000531952.1, BE82_RS07625, WP_000656030.1, WP_000786547.1, 1005462.3.1357_2_5.peg, 1005462.3.1358_1.peg, BE82_RS15160, BE82_RS15155, WP_000052206.1, BE82_RS19790, BE82_RS04785, WP_000799956.1, BE82_RS13355, BE82_RS02220, 1005462.3.1356_9_6.peg, WP_001265681.1, 1005462.3.1354_10.peg, 1005462.3.1355_11.peg, BE82_RS15175, BE82_RS15170, BE82_RS19620

Subsystem: Tryptophan metabolism